One subsystem of Shewanella_oneidensis_MR-1_SEED_model (yw595/SEED), a genome-scale metabolic model of Shewanella oneidensis: 4 reactions and 3 genes.

reaction | equation | compartment | EC | gene rule | PMID
Acetyl-CoA:orthophosphate acetyltransferase | Phosphate + Acetyl-CoA + H+ <=> CoA + Acetylphosphate | cytosol | 2.3.1.8 | peg.2812 | -
ATP:(d)GMP phosphotransferase | ATP + dGMP <=> ADP + dGDP | cytosol | 2.7.4.8 | peg.350 | -
ATP:(d)GMP phosphotransferase | ATP + GMP <=> ADP + GDP | cytosol | 2.7.4.8 | peg.350 | -
D-Glyceraldehyde-3-phosphate ketol-isomerase | Glyceraldehyde3-phosphate <=> Glycerone-phosphate | cytosol | 5.3.1.1 | peg.1149 | -

Genes: peg.2812, peg.350, peg.1149

Subsystem: MLST